unknown_taxon_SEED_model (opencobra/COBRA.papers): genome-scale metabolic model of Achromobacter insuavis
File Achromobacter_insuavis_AXX_A__.RAST.fbamodel.sbml in the GitHub repository opencobra/COBRA.papers.

The model has 1382 reactions, 1363 metabolites and 1333 genes. Metabolites by compartment: cytosol_0 1119, extracellular_0 244.
The model file names no subsystems; reactions are grouped by the subsystem or pathway that their identifiers have in BiGG, VMH, KEGG or MetaCyc, so a group may be only a fragment of its pathway.

Subsystems (reactions, genes):
- Reactions with no subsystem: 411, 372
- Transport: 144, 341
- Exchange and demand reactions: 125, 0
- Purine metabolism: 55, 43
- Pyrimidine metabolism: 41, 41
- Fatty acid biosynthesis: 34, 53
- Arginine and proline metabolism: 25, 46
- Glycine, serine and threonine metabolism: 23, 49
- Porphyrin and chlorophyll metabolism: 22, 16
- Valine, leucine and isoleucine degradation: 21, 44
- Phenylalanine, tyrosine and tryptophan biosynthesis: 19, 26
- Lipopolysaccharide biosynthesis: 18, 12
- Cysteine and methionine metabolism: 17, 23
- Glycolysis / Gluconeogenesis: 17, 42
- Fatty acid elongation: 17, 29
- Histidine metabolism: 16, 32
- Nicotinate and nicotinamide metabolism: 16, 14
- Glyoxylate and dicarboxylate metabolism: 16, 24
- Alanine, aspartate and glutamate metabolism: 15, 38
- Folate biosynthesis: 13, 11
- Pyruvate metabolism: 13, 18
- Terpenoid backbone biosynthesis: 12, 8
- Vitamin B6 metabolism: 11, 13
- Citrate cycle (TCA cycle): 11, 20
- Pantothenate and CoA biosynthesis: 11, 14
- Ubiquinone and other terpenoid-quinone biosynthesis: 11, 30
- Phenylalanine metabolism: 10, 19
- Propanoate metabolism: 10, 14
- Pentose phosphate pathway: 10, 19
- Riboflavin metabolism: 9, 6
- Valine, leucine and isoleucine biosynthesis: 9, 13
- Amino sugar and nucleotide sugar metabolism: 8, 15
- Thiamine metabolism: 8, 8
- Lysine biosynthesis: 8, 8
- Pentose and glucuronate interconversions: 7, 8
- One carbon pool by folate: 7, 7
- Glutathione metabolism: 6, 16
- Peptidoglycan biosynthesis: 6, 4
- Starch and sucrose metabolism: 6, 4
- beta-Alanine metabolism: 6, 28
- Tyrosine metabolism: 6, 12
- Tryptophan metabolism: 6, 8
- Nitrogen metabolism: 6, 7
- Fructose and mannose metabolism: 5, 7
- Streptomycin biosynthesis: 5, 8
- Ascorbate and aldarate metabolism: 5, 6
- Fatty Acid Degradation: 5, 30
- Glycerophospholipid metabolism: 5, 3
- Glycerolipid metabolism: 4, 16
- Galactose metabolism: 4, 11
- Biotin metabolism: 4, 7
- Benzoate degradation: 3, 7
- Lysine degradation: 3, 9
- Carotenoid biosynthesis: 3, 2
- Taurine and hypotaurine metabolism: 3, 5
- D-Alanine metabolism: 3, 3
- D-Glutamine and D-glutamate metabolism: 3, 3
- Naphthalene degradation: 3, 1
- Butanoate metabolism: 3, 20
- Synthesis and degradation of ketone bodies: 3, 14
- Sulfur metabolism: 3, 3
- glycerol-3-phosphate to cytochrome bo oxidase electron transfer: 2, 1
- Lipid A-core biosynthesis (E. coli K-12): 2, 3
- Inositol phosphate metabolism: 2, 2
- Methane metabolism: 2, 2
- Phosphonate and phosphinate metabolism: 2, 2
- catechol degradation to beta-ketoadipate: 2, 3
- Carbon fixation in photosynthetic organisms: 2, 4
- Aminobenzoate degradation: 2, 4
- superpathway of chorismate metabolism: 2, 2
- L-idonate degradation: 2, 1
- adenosylcobalamin biosynthesis II (aerobic): 2, 1
- aerobic respiration I (cytochrome c): 2, 5
- long-chain fatty acid activation: 2, 17
- Biosynthesis of siderophore group nonribosomal peptides: 1, 5
- superpathway of (Kdo)2-lipid A biosynthesis: 1, 1
- (aminomethyl)phosphonate degradation: 1, 1
- Polycyclic aromatic hydrocarbon degradation: 1, 1
- spermine and spermidine degradation I: 1, 1
- poly(ribitol phosphate) wall teichoic acid biosynthesis I (B. subtilis): 1, 1
- Cyanoamino acid metabolism: 1, 7
- Butirosin and neomycin biosynthesis: 1, 1
- superpathway of phospholipid biosynthesis I (bacteria): 1, 1
- superoxide radicals degradation: 1, 3
- choline-O-sulfate degradation: 1, 1
- TCA cycle VII (acetate-producers): 1, 1
- Dioxin degradation: 1, 1
- rubber biosynthesis: 1, 1
- ATP biosynthesis: 1, 6
- superpathway of methylglyoxal degradation: 1, 1
- ophiobolin F biosynthesis: 1, 1
- enterobacterial common antigen biosynthesis: 1, 1
- Selenocompound metabolism: 1, 1
- L-valine degradation I: 1, 4
- Carbon fixation pathways in prokaryotes: 1, 4
- superpathway of cytosolic glycolysis (plants), pyruvate dehydrogenase and TCA cycle: 1, 3
- Styrene degradation: 1, 3
- arsenic detoxification (mammals): 1, 1
- superpathway of histidine, purine, and pyrimidine biosynthesis: 1, 1
- superpathway of purine nucleotides de novo biosynthesis II: 1, 1
- beta-alanine biosynthesis II: 1, 1

Biomass reaction GramNegativeBiomass auto biomass: 0.00309647 5-Methyltetrahydrofolate + 0.219088 L-Glutamate + 0.200831 L-Asparagine + 0.00309647 Sulfate + 0.010648 Phosphatidylglycerol dioctadecanoyl + 0.00309647 Calomide + 0.154519 L-Phenylalanine + 0.219088 L-Glutamine + 0.0841036 CTP + 0.00309647 K+ + 0.427934 L-Alanine + 0.00309647 Menaquinone 8 + 0.200831 L-Aspartate + 0.0250106 Peptidoglycan polymer (n subunits) + 0.010648 Anteisoheptadecanoylcardiolipin (B. subtilis) + 0.010648 phosphatidylethanolamine dioctadecanoyl + 0.00309647 2-Demethylmenaquinone 8 + 0.00309647 S-Adenosyl-L-methionine + 0.00309647 TPP + 0.184355 L-Proline + 0.0472019 L-Tryptophan + 0.00309647 Zn2+ + 0.010648 Stearoylcardiolipin (B. subtilis) + 0.0250106 core oligosaccharide lipid A + 0.0106769 TTP + 35.5403 H2O + 40.1102 ATP + 0.246697 L-Arginine + 0.0792636 L-Histidine + 0.00309647 Putrescine + 0.010648 Diisoheptadecanoylphosphatidylethanolamine + 0.127801 L-Methionine + 0.010648 Dianteisoheptadecanoylphosphatidylglycerol + 0.211073 L-Threonine + 0.00309647 Ubiquinone-8 + 0.00309647 Cu2+ + 0.0213589 dGTP + 0.50987 Glycine + 0.0761465 L-Cysteine + 0.010648 Dianteisoheptadecanoylphosphatidylethanolamine + 0.0908319 UTP + 0.010648 Diisoheptadecanoylphosphatidylglycerol + Protein biosynthesis + 0.375389 L-Leucine + 0.00309647 Co2+ + 0.00309647 GSH + 0.120677 L-Tyrosine + 0.010648 Isoheptadecanoylcardiolipin (B. subtilis) + 0.00309647 fe3 + 0.285438 L-Lysine + 0.00309647 Pyridoxal phosphate + RNA transcription + 0.00309647 NADP + 0.00309647 Tetrahydrofolate + 0.00309647 CoA + 0.0106769 dATP + 0.00309647 Mn2+ + 0.00309647 Siroheme + 0.00309647 Cl- + 0.00309647 NAD + 0.00309647 Heme + 0.179456 L-Serine + 0.241799 L-Isoleucine + 0.00309647 Mg + 0.00309647 10-Formyltetrahydrofolate + 0.135407 GTP + 0.00309647 FAD + DNA replication + 0.00309647 Ca2+ + 0.00309647 Spermidine + 0.00309647 Riboflavin + 0.00309647 ACP + 0.0250106 Bactoprenyl diphosphate + 0.00309647 Fe2+ + 0.0213589 dCTP + 0.352233 L-Valine => 0.00309647 Dimethylbenzimidazole + 39.9969 Phosphate + 0.00309647 apo-ACP + 40 H+ + 0.00309647 Cobinamide + Biomass + 40 ADP + 0.0250106 Peptidoglycan polymer (n-1 subunits) + 0.48459 PPi